One subsystem of JX_bin_16_pep (JianfengLiu1/Biohydrogen_GEMs_iMeta), a genome-scale metabolic model of an organism or community that the file does not name: 22 reactions and 15 genes.
The model file names no subsystems; reactions are grouped by the subsystem or pathway that their identifiers have in BiGG, VMH, KEGG or MetaCyc, so a group may be only a fragment of its pathway.

reaction | equation | compartment | EC | gene rule | PMID
Adenylosuccinate synthase | L-Aspartate + GTP + IMP → N6-(1,2-Dicarboxyethyl)-AMP + GDP + 2 H+ + Phosphate | cytosol | 6.3.4.4 | JX_bin_16_GM001550 | -
Adenylsuccinate lyase | N6-(1,2-Dicarboxyethyl)-AMP ⇌ AMP + Fumarate | cytosol | 4.3.2.2 | - | -
Adenylosuccinate lyase | (S)-2-[5-Amino-1-(5-phospho-D-ribosyl)imidazole-4-carboxamido]succinate ⇌ 5-Amino-1-(5-Phospho-D-ribosyl)imidazole-4-carboxamide + Fumarate | cytosol | 4.3.2.2 | - | -
Phosphoribosylaminoimidazolecarboxamide formyltransferase | 10-Formyltetrahydrofolate + 5-Amino-1-(5-Phospho-D-ribosyl)imidazole-4-carboxamide ⇌ 5-Formamido-1-(5-phospho-D-ribosyl)imidazole-4-carboxamide + 5,6,7,8-Tetrahydrofolate | cytosol | 2.1.2.3 | JX_bin_16_GM001196 | -
IMP cyclohydrolase | H2O + IMP ⇌ 5-Formamido-1-(5-phospho-D-ribosyl)imidazole-4-carboxamide | cytosol | 2.1.2.3, 3.5.4.10 | JX_bin_16_GM001196 | -
Phosphoribosylglycinamide formyltransferase | 10-Formyltetrahydrofolate + N1-(5-Phospho-D-ribosyl)glycinamide ⇌ N2-Formyl-N1-(5-phospho-D-ribosyl)glycinamide + H+ + 5,6,7,8-Tetrahydrofolate | cytosol | 2.1.2.2 | JX_bin_16_GM001197 | -
Phosphoribosylformylglycinamidine synthase | ATP + N2-Formyl-N1-(5-phospho-D-ribosyl)glycinamide + L-Glutamine + H2O → ADP + 2-(Formamido)-N1-(5-phospho-D-ribosyl)acetamidine + L-Glutamate + 2 H+ + Phosphate | cytosol | 6.3.5.3 | - | -
Phosphoribosylaminoimidazole synthase | ATP + 2-(Formamido)-N1-(5-phospho-D-ribosyl)acetamidine → ADP + 5-amino-1-(5-phospho-D-ribosyl)imidazole + H+ + Phosphate | cytosol | 6.3.3.1 | JX_bin_16_GM001198 | -
Phosphoribosylaminoimidazole carboxylase | 5-amino-1-(5-phospho-D-ribosyl)imidazole + ATP + Bicarbonate → 5-phosphoribosyl-5-carboxyaminoimidazole + ADP + H+ + Phosphate | cytosol | 6.3.4.18 | JX_bin_16_GM001144 | -
Phosphoribosylaminoimidazole carboxylase (mutase rxn) | 5-amino-1-(5-phospho-D-ribosyl)imidazole-4-carboxylate ⇌ 5-phosphoribosyl-5-carboxyaminoimidazole | cytosol | 5.4.99.18 | JX_bin_16_GM001144 | -
Aspartate carbamoyltransferase | L-Aspartate + Carbamoyl phosphate → N-Carbamoyl-L-aspartate + H+ + Phosphate | cytosol | 2.1.3.2 | JX_bin_16_GM001025 | -
Dihydroorotase | (S)-Dihydroorotate + H2O ⇌ N-Carbamoyl-L-aspartate + H+ | cytosol | 3.5.2.3 | JX_bin_16_GM001024 | -
CTP synthase (glutamine) | ATP + L-Glutamine + H2O + UTP → ADP + CTP + L-Glutamate + 2 H+ + Phosphate | cytosol | 6.3.4.2 | JX_bin_16_GM000258 | -
Dihydroorotic acid (menaquinone-8) | (S)-Dihydroorotate + Menaquinone 8 → Menaquinol 8 + Orotate | cytosol | - | JX_bin_16_GM001022 and JX_bin_16_GM001023 | -
Orotate phosphoribosyltransferase | Orotidine 5'-phosphate + Diphosphate ⇌ Orotate + 5-Phospho-alpha-D-ribose 1-diphosphate | cytosol | 2.4.2.10 | JX_bin_16_GM001020 | -
Glutamine phosphoribosyldiphosphate amidotransferase | L-Glutamine + H2O + 5-Phospho-alpha-D-ribose 1-diphosphate → L-Glutamate + Diphosphate + 5-Phospho-beta-D-ribosylamine | cytosol | 2.4.2.14 | JX_bin_16_GM001199 | -
Phosphoribosylglycinamide synthase | ATP + Glycine + 5-Phospho-beta-D-ribosylamine ⇌ ADP + N1-(5-Phospho-D-ribosyl)glycinamide + H+ + Phosphate | cytosol | 6.3.4.13 | JX_bin_16_GM001195 | -
GMP synthase | ATP + Ammonium + Xanthosine 5'-phosphate → AMP + GMP + 2 H+ + Diphosphate | cytosol | 6.3.5.2 | JX_bin_16_GM000186 | -
Guanylate kinase  GMPdATP | DATP + GMP ⇌ DADP + GDP | cytosol | 2.7.4.8 | - | -
GMP synthase | ATP + L-Glutamine + H2O + Xanthosine 5'-phosphate → AMP + L-Glutamate + GMP + 2 H+ + Diphosphate | cytosol | 6.3.5.2 | JX_bin_16_GM000186 | -
Orotidine-5'-phosphate decarboxylase | H+ + Orotidine 5'-phosphate → CO2 + UMP | cytosol | 4.1.1.23 | JX_bin_16_GM001021 | -
Phosphoribosylaminoimidazolesuccinocarboxamide synthase | 5-amino-1-(5-phospho-D-ribosyl)imidazole-4-carboxylate + L-Aspartate + ATP → (S)-2-[5-Amino-1-(5-phospho-D-ribosyl)imidazole-4-carboxamido]succinate + ADP + H+ + Phosphate | cytosol | 6.3.2.6 | - | -

Subsystem: Purine and Pyrimidine Biosynthesis